AGORA2 Staphylococcus aureus M1010: Urea cycle
Organism: Staphylococcus aureus M1010
6 reactions and 7 genes.

reaction | equation | compartment | EC | gene rule | PMID
N-acetylglutamate synthase | Acetyl-CoA + L-glutamate => N-acetyl-L-glutamate(2-) + CoA + H+ | cytosol | 2.3.1.1 | 1158708.3.2357_19_1.peg or 1158708.3.2357_19_1.peg | -
Acetylornithine deacetylase, reversible | N(2)-acetyl-L-ornithine + H2O <=> Acetate + Ornithine | cytosol | 3.5.1.14, 3.5.1.16 | 1158708.3.2359.peg or 1158708.3.400_8.peg | -
ornithine carbamoyltransferase | Carbamoyl phosphate + Ornithine <=> L-citrulline + H+ + phosphate | cytosol | 2.1.3.3 | 1158708.3.2104_21.peg or 1158708.3.665_21.peg | -
N-acetyl-g-glutamyl-phosphate reductase | 2-acetamido-5-oxopentanoate + NADP+ + phosphate <=> N-acetyl-L-gamma-glutamyl phosphate(3-) + H+ + NADPH | cytosol | 1.2.1.38 | 1158708.3.2356.peg | -
Arginase | L-arginine + H2O => Ornithine + Urea | cytosol | 3.5.3.1 | U53_RS12305 | -
Spermidine Synthase | S-Adenosylmethioninamine + Putrescine => 5-Methylthioadenosine + H+ + Spermidine | cytosol | 2.5.1.16 | - | -